AGORA2 Bacteroides finegoldii DSM 17565: Vitamin B6 metabolism
Organism: Bacteroides finegoldii DSM 17565
13 reactions and 14 genes.

1. Erythrose 4-phosphate dehydrogenase, EC 1.2.1.72
   D-Erythrose 4-phosphate + H2O + NAD+ <-> 4-Phospho-D-erythronate + 2 H+ + NADH  (cytosol)
   Genes: 483215.6.3578.peg

2. Erythronate 4-phosphate (4per) dehydrogenase, EC 1.1.1.290
   4-Phospho-D-erythronate + NAD+ <-> H+ + NADH + 2-Oxo-3-hydroxy-4-phosphobutanoate  (cytosol)
   Genes: 483215.6.2062_4.peg or 483215.6.2327_4.peg or 483215.6.3134_3.peg

3. O-Phospho-4-hydroxy-L-threonine:2-oxoglutarate aminotransferase, EC 2.6.1.52
   L-glutamate + 2-Oxo-3-hydroxy-4-phosphobutanoate <-> 2-Oxoglutarate + O-Phospho-4-hydroxy-L-threonine  (cytosol)
   Genes: 483215.6.2063.peg

4. 4-Hydroxy-L-threonine synthase, EC 4.2.3.1
   H2O + O-Phospho-4-hydroxy-L-threonine -> 4-Hydroxy-L-threonine + phosphate  (cytosol)
   Genes: 483215.6.peg.3422

5. Pyridoxine 5-phosphate synthase, EC 2.6.99.2
   1-deoxy-D-xylulose 5-phosphate + NAD+ + O-Phospho-4-hydroxy-L-threonine -> CO2 + 2 H2O + H+ + NADH + Pyridoxine 5-phosphate + phosphate  (cytosol)
   Genes: 483215.6.peg.739

6. Pyridoxine 5-Phosphate Oxidase, EC 1.4.3.5
   O2 + Pyridoxine 5-phosphate -> Hydrogen peroxide + Pyridoxal 5-phosphate  (cytosol)
   Genes: 483215.6.331.peg or 483215.6.4055.peg

7. pyridoxine 5-phosphate oxidase (anaerboic, EC 1.4.3.5
   NAD+ + Pyridoxine 5-phosphate -> H+ + NADH + Pyridoxal 5-phosphate  (cytosol)
   Genes: 483215.6.peg.4055

8. NAD-dependent threonine 4-phosphate dehydrogenase, EC 1.1.1.262
   NAD+ + O-Phospho-4-hydroxy-L-threonine <-> 2-Amino-3-oxo-4-phosphonooxybutyrate + H+ + NADH  (cytosol)
   Genes: 483215.6.4143_6.peg

9. pyridoxine 5-phosphate synthase, EC 2.6.99.2
   3-Amino-2-oxopropyl phosphate + 1-deoxy-D-xylulose 5-phosphate -> 2 H2O + H+ + Pyridoxine 5-phosphate + phosphate  (cytosol)
   Genes: 483215.6.739.peg

10. Pyridoxamine Kinase, EC 2.7.1.35
   ATP + Pyridoxamine -> ADP + H+ + Pyridoxamine 5-phosphate  (cytosol)
   Genes: 483215.6.peg.1110

11. Pyridoxamine 5-Phosphate Oxidase, EC 1.4.3.5
   H2O + O2 + Pyridoxamine 5-phosphate -> Hydrogen peroxide + Ammonium + Pyridoxal 5-phosphate  (cytosol)
   Genes: 483215.6.peg.4055

12. Pyridoxal Kinase, EC 2.7.1.35
   ATP + Pyridoxal -> ADP + H+ + Pyridoxal 5-phosphate  (cytosol)
   Genes: 483215.6.1110_11.peg

13. Pyridoxine Kinase, EC 2.7.1.35
   ATP + Pyridoxine -> ADP + H+ + Pyridoxine 5-phosphate  (cytosol)
   Genes: 483215.6.peg.1110